# Polyketide sugar unit biosynthesis - Clostridium beijerinckii NCIMB 14988
KEGG pathway cbei00523
Organism: Clostridium beijerinckii NCIMB 14988 (Prokaryotes > Bacteria > Clostridia > Clostridium)
Derived from the reference map by orthology, which does not show that the pathway is active here.
Class: Metabolism > Metabolism of terpenoids and polyketides

## dTDP-L-Rha biosynthesis, Glc-1P => dTDP-L-Rha (module M00793, complete in this genome)
Step 1: D-Glucose 1-phosphate => dTDP-glucose. dTTP + D-Glucose 1-phosphate <=> Diphosphate + dTDP-glucose (R02328, EC 2.7.7.24). Catalysed by glucose-1-phosphate thymidylyltransferase: LF65_01147, LF65_01186, LF65_02907.
Step 2: dTDP-glucose => dTDP-4-oxo-6-deoxy-D-glucose. dTDP-glucose <=> dTDP-4-oxo-6-deoxy-D-glucose + H2O (R06513, EC 4.2.1.46). Catalysed by dTDP-glucose 4,6-dehydratase: LF65_01150, LF65_01189, LF65_02933.
Step 3: dTDP-4-oxo-6-deoxy-D-glucose <=> dTDP-4-dehydro-beta-L-rhamnose (R06514, EC 5.1.3.13). Catalysed by dTDP-4-dehydrorhamnose 3,5-epimerase: LF65_01148, LF65_01187, LF65_02908, LF65_02939.
Step 4: dTDP-4-dehydro-beta-L-rhamnose => dTDP-L-rhamnose. dTDP-L-rhamnose + NADP+ <=> dTDP-4-dehydro-beta-L-rhamnose + NADPH + H+ (R02777, EC 1.1.1.133). Catalysed by dTDP-4-dehydrorhamnose reductase: LF65_01149, LF65_01188, LF65_02932.

## Compounds on the reference map, across all species
D-Glucose 1-phosphate; dTDP-4-dehydro-beta-L-rhamnose; dTDP-glucose; dTDP-6-deoxy-beta-L-talose; dTDP-L-rhamnose; dTDP-4-amino-4,6-dideoxy-D-glucose; dTDP-D-glucuronate; dTDP-3,4-dioxo-2,6-dideoxy-D-glucose; dTDP-D-fucose; dTDP-4-dimethylamino-4,6-dideoxy-5-C-methyl-D-allose; dTDP-4-oxo-5-C-methyl-L-rhamnose; dTDP-4-amino-4,6-dideoxy-5-C-methyl-D-allose; dTDP-4-oxo-6-deoxy-D-glucose; dTDP-3-oxo-6-deoxy-D-glucose; dTDP-3-oxo-4,6-dideoxy-D-glucose; dTDP-3-amino-3,4,6-trideoxy-D-glucose; dTDP-D-desosamine; dTDP-6-deoxy-D-allose; dTDP-3-methyl-4-oxo-2,6-dideoxy-L-allose; dTDP-L-mycarose; Maltol; dTDP-L-megosamine; dTDP-L-olivose; dTDP-L-oleandrose; dTDP-4-oxo-2,6-dideoxy-D-glucose; dTDP-3-amino-3,6-dideoxy-D-glucose; dTDP-4-oxo-6-deoxy-D-allose; dTDP-4-oxo-2,6-dideoxy-L-mannose; dTDP-4-oxo-2,6-dideoxy-D-allose; dTDP-D-mycaminose; dTDP-3-amino-2,3,6-trideoxy-4-keto-D-glucose; dTDP-5-dimethyl-L-lyxose; dTDP-3-oxo-2,6-dideoxy-D-glucose; dTDP-2,6-dideoxy-D-kanosamine; dTDP-D-angolosamine; dTDP-4-oxo-2,3,6-trideoxy-D-glucose; dTDP-4-amino-2,3,4,6-tetradeoxy-D-glucose; dTDP-D-forosamine; dTDP-3-methyl-4-oxo-2,6-dideoxy-D-glucose; dTDP-3-amino-3,6-dideoxy-alpha-D-galactopyranose; dTDP-3-dimethylamino-3,6-dideoxy-alpha-D-galactopyranose; dTDP-3-dehydro-6-deoxy-alpha-D-galactopyranose; dTDP-3-acetamido-3,6-dideoxy-alpha-D-galactopyranose; dTDP-alpha-D-fucofuranose; dTDP-3-O-methyl-4-oxo-2,6-dideoxy-L-mannose; dTDP-3-N,N-dimethylamino-2,3,6-trideoxy-4-keto-D-glucose; dTDP-3-N,N-dimethylamino-4-oxo-2,3,6-trideoxy-L-allose; dTDP-4-hydroxyamino-4,6-dideoxy-alpha-D-glucose; dTDP-4-deoxy-4-thio-alpha-D-digitoxose; dTDP-3-O-methyl-beta-L-rhamnose; dTDP-4-oxo-alpha-D-xylose; dTDP-4-oxo-2-deoxy-alpha-D-pentos-2-ene; dTDP-4-oxo-2-deoxy-beta-L-xylose; dTDP-4-amino-2,4-dideoxy-beta-L-xylose; dTDP-4-methylamino-2,4-dideoxy-beta-L-xylose; dTDP-4-ethylamino-3-O-methyl-2,4-dideoxy-L-threo-pentopyranose; dTDP-3-methyl-4-oxo-alpha-D-ribopyranose; dTDP-madurosamine

## Modules complete in this genome
* dTDP-L-Rha biosynthesis, Glc-1P => dTDP-L-Rha (M00793)

## Related pathways
* Novobiocin biosynthesis; Amino sugar and nucleotide sugar metabolism; Streptomycin biosynthesis
